Dehalobacter restrictus SAD (LMSE/Dehalobacter_modelling): Threonine and Lysine Metabolism
Organism: Dehalobacter restrictus
12 reactions.
The model file names no subsystems; reactions are grouped by the subsystem or pathway that their identifiers have in BiGG, VMH, KEGG or MetaCyc, so a group may be only a fragment of its pathway.

- NADP + tetrahydrodipicolinate ⇌ Dihydrodipicolinate + H+ + NADPH in the cytosol. 2,3,4,5-TetrahydrodipicolinateNADP+ oxidoreductase (EC 1.3.1.26), no gene assigned.
- LL-2,6-Diaminopimelate ⇌ meso-2,6-Diaminopimelate in the cytosol. LL-2,6-Diaminoheptanedioate 2-epimerase (EC 5.1.1.7), no gene assigned.
- meso-2,6-Diaminopimelate + H+ → CO2 + L-Lysine in the cytosol. meso-2,6-Diaminoheptanedioate carboxy-lyase (EC 4.1.1.20), no gene assigned.
- H+ + L-Lysine → Cadaverine + CO2 in the cytosol. L-Lysine carboxy-lyase (EC 4.1.1.18), no gene assigned.
- L-Lysine ⇌ L-beta-Lysine in the cytosol. L-Lysine 2,3-aminomutase (EC 5.4.3.2), no gene assigned.
- L-Aspartate + ATP ⇌ 4-Phospho-L-aspartate + ADP in the cytosol. ATPL-aspartate 4-phosphotransferase (EC 2.7.2.4), no gene assigned.
- 4-Phospho-L-aspartate + H+ + NADPH → L-Aspartate4-semialdehyde + NADP + Phosphate in the cytosol. L-Aspartate-4-semialdehydeNADP+ oxidoreductase (phosphorylating) (EC 1.2.1.11), no gene assigned.
- L-Aspartate4-semialdehyde + Pyruvate → Dihydrodipicolinate + 2 H2O + H+ in the cytosol. L-Aspartate-4-semialdehyde hydro-lyase (adding pyruvate and, no gene assigned.
- L-Homoserine + NADP ⇌ L-Aspartate4-semialdehyde + H+ + NADPH in the cytosol. L-HomoserineNADP+ oxidoreductase (EC 1.1.1.3), no gene assigned.
- ATP + L-Homoserine ⇌ ADP + H+ + O-Phospho-L-homoserine in the cytosol. ATPL-homoserine O-phosphotransferase (EC 2.7.1.39), no gene assigned.
- H2O + O-Phospho-L-homoserine → Phosphate + L-Threonine in the cytosol. O-Phospho-L-homoserine phospho-lyase (adding water) (EC 4.2.3.1), no gene assigned.
- L-Threonine → Acetaldehyde + Glycine in the cytosol. L-threonine acetaldehyde-lyase (glycine-forming) (EC 4.1.2.5, 4.1.2.48), no gene assigned.